Cardiolipin Biosynthesis CL(i-12:0/18:0/18:2(9Z,11Z)/24:0) (SMP0320256)

Organism: Mus musculus
Category: Metabolite Pathway / Metabolic

Reactions among these elements:
1. Dihydroxyacetone phosphate + NADH => Glycerol 3-phosphate + NAD; catalyst: Glycerol-3-phosphate dehydrogenase [NAD(+)], cytoplasmic (Gpd1)
2. Isododecanoyl-CoA + Glycerol 3-phosphate => Coenzyme A + LysoPA(i-12:0/0:0); catalyst: Glycerol-3-phosphate acyltransferase

Proteins:
Glycerol-3-phosphate dehydrogenase [NAD(+)], cytoplasmic (Gpd1, P13707); Glycerol-3-phosphate dehydrogenase [NAD(+)], cytoplasmic (Gpd1, Q5DTS5); 1-Acyl-sn-glycerol-3-phosphate acyltransferase epsilon (Agpat5, Q9D1E8); 1-acyl-sn-glycerol-3-phosphate acyltransferase epsilon (Agpat5, Q8CGN6); Phosphatidate cytidylyltransferase 2 (Cds2, Q99L43); Phosphatidate cytidylyltransferase 2 (Cds2, Q6NSU1); CDP-diacylglycerol--glycerol-3-phosphate 3-phosphatidyltransferase, mitochondrial (Pgs1, Q8BHF7); CDP-diacylglycerol--glycerol-3-phosphate 3-phosphatidyltransferase, mitochondrial (Pgs1, Q8R4R7); Phosphatidylglycerophosphatase and protein-tyrosine phosphatase 1 (Ptpmt1, Q66GT5); Phosphatidylglycerophosphatase and protein-tyrosine phosphatase 1 (Ptpmt1, Q9D622); Glycerol-3-phosphate acyltransferase; Cardiolipin synthase

Genes in the diagram:
Gpam, Crls1

Metabolites:
Coenzyme A; Cytidine monophosphate; Cytidine triphosphate; Dihydroxyacetone phosphate; Glycerol 3-phosphate; Hydrogen Ion; Isododecanoyl-CoA; LysoPA(i-12:0/0:0); NAD; NADH; PG(16:0/16:0); Phosphate; Pyrophosphate; Stearoyl-CoA; Water

Description:
Cardiolipin (CL) is an important component of the inner mitochondrial membrane where it constitutes about 20% of the total lipid composition. It is essential for the optimal function of numerous enzymes that are involved in mitochondrial energy metabolism (Wikipedia). Cardiolipin biosynthesis occurs mainly in the mitochondria, but there also exists an alternative synthesis route for CDP-diacylglycerol that takes place in the endoplasmic reticulum. This second route may supplement this pathway. All membrane-localized enzymes are coloured dark green in the image. First, dihydroxyacetone phosphate (or glycerone phosphate) from glycolysis is used by the cytosolic enzyme glycerol-3-phosphate dehydrogenase [NAD(+)] to synthesize sn-glycerol 3-phosphate. Second, the mitochondrial outer membrane enzyme glycerol-3-phosphate acyltransferase esterifies an acyl-group to the sn-1 position of sn-glycerol 3-phosphate to form 1-acyl-sn-glycerol 3-phosphate (lysophosphatidic acid or LPA). Third, the enzyme 1-acyl-sn-glycerol-3-phosphate acyltransferase converts LPA into phosphatidic acid (PA or 1,2-diacyl-sn-glycerol 3-phosphate) by esterifying an acyl-group to the sn-2 position of the glycerol backbone. PA is then transferred to the inner mitochondrial membrane to continue cardiolipin synthesis. Fourth, magnesium-dependent phosphatidate cytidylyltransferase catalyzes the conversion of PA into CDP-diacylglycerol. Fifth, CDP-diacylglycerol--glycerol-3-phosphate 3-phosphatidyltransferase synthesizes phosphatidylglycerophosphate (PGP). Sixth, phosphatidylglycerophosphatase and protein-tyrosine phosphatase dephosphorylates PGP to form phosphatidylglycerol (PG). Last, cardiolipin synthase catalyzes the synthesis of cardiolipin by transferring a phosphatidyl group from a second CDP-diacylglycerol to PG. It requires a divalent metal cation cofactor.

References:
PMID 3027100, PMID 3755721, PMID 3015943, PMID 1721057, PMID 16682971, PMID 16141072